Lactobacillus rhamnosus strain Lrh17 (Tjmoutinho/Lactobacillus): Phenylalanine metabolism
Organism: Lacticaseibacillus rhamnosus
3 reactions and 6 genes.
The model file names no subsystems; reactions are grouped by the subsystem or pathway that their identifiers have in BiGG, VMH, KEGG or MetaCyc, so a group may be only a fragment of its pathway.

1. 2-phenylacetamide amidohydrolase (rxn01843_c), EC 3.5.1.4
   H2O + H+ + 2-Phenylacetamide ⇌ NH3 + PACT  (cytosol)
   Genes: 47715_._165_._peg_._1962

2. acetaldehyde:NAD+ oxidoreductase (CoA-acetylating) (rxn00171_c), EC 1.2.1.10
   NAD + CoA + Acetaldehyde ⇌ NADH + Acetyl-CoA + H+  (cytosol)
   Genes: 47715_._165_._peg_._775

3. L-Phenylalanine:2-oxoglutarate aminotransferase (rxn00493_c), EC 2.6.1.1, 2.6.1.5, 2.6.1.57
   2-Oxoglutarate + L-Phenylalanine ⇌ L-Glutamate + Phenylpyruvate  (cytosol)
   Genes: (47715_._165_._peg_._2677 or 47715_._165_._peg_._2990) or (47715_._165_._peg_._2192 or 47715_._165_._peg_._2203)